# Microbial metabolism in diverse environments - Shewanella frigidimarina (part 1 of 2)
KEGG pathway sfr01120
Organism: Shewanella frigidimarina (Prokaryotes > Bacteria > other Gammaproteobacteria > Shewanella)
Genes are placed on KEGG's reference pathway by orthology. The organism may not use every step.
Class: Pathway map

Pentose phosphate pathway (Pentose phosphate cycle) (module M00004, complete in this genome):
Step 1: beta-D-Glucose 6-phosphate <=> D-Glucono-1,5-lactone 6-phosphate. beta-D-Glucose 6-phosphate + NADP+ <=> D-Glucono-1,5-lactone 6-phosphate + NADPH + H+ (R02736, EC 1.1.1.363, 1.1.1.49). Catalysed by glucose-6-phosphate 1-dehydrogenase: Sfri_1892. Alternatively: beta-D-Glucose 6-phosphate + NAD+ <=> D-Glucono-1,5-lactone 6-phosphate + NADH + H+ (R10907, EC 1.1.1.363). Catalysed by glucose-6-phosphate 1-dehydrogenase: Sfri_1892.
Step 2: D-Glucono-1,5-lactone 6-phosphate <=> 6-Phospho-D-gluconate. D-Glucono-1,5-lactone 6-phosphate + H2O <=> 6-Phospho-D-gluconate (R02035, EC 3.1.1.31). Catalysed by 6-phosphogluconolactonase: Sfri_1893.
Step 3: 6-Phospho-D-gluconate <=> D-Ribulose 5-phosphate. 6-Phospho-D-gluconate + NADP+ <=> D-Ribulose 5-phosphate + CO2 + NADPH + H+ (R01528, EC 1.1.1.44). Catalysed by 6-phosphogluconate dehydrogenase: Sfri_2724. Alternatively: 6-Phospho-D-gluconate + NAD+ <=> D-Ribulose 5-phosphate + CO2 + NADH + H+ (R10221, EC 1.1.1.343). Catalysed by 6-phosphogluconate dehydrogenase: Sfri_2724.
Step 4: D-Ribulose 5-phosphate <=> D-Xylulose 5-phosphate (R01529, EC 5.1.3.1). Catalysed by ribulose-phosphate 3-epimerase: Sfri_0381.
Step 5: From the product of step 3: D-Ribulose 5-phosphate <=> D-Ribose 5-phosphate. D-Ribose 5-phosphate <=> D-Ribulose 5-phosphate (R01056, EC 5.3.1.6). Catalysed by ribose 5-phosphate isomerase A: Sfri_0848.
Step 6: D-Ribose 5-phosphate + D-Xylulose 5-phosphate <=> Sedoheptulose 7-phosphate + D-Glyceraldehyde 3-phosphate. Sedoheptulose 7-phosphate + D-Glyceraldehyde 3-phosphate <=> D-Ribose 5-phosphate + D-Xylulose 5-phosphate (R01641, EC 2.2.1.1). Catalysed by transketolase: Sfri_0647.
Step 7: Sedoheptulose 7-phosphate + D-Glyceraldehyde 3-phosphate <=> D-Erythrose 4-phosphate + D-Fructose 6-phosphate (R08575, EC 2.2.1.2). Catalysed by transaldolase: Sfri_2900.
Step 8: D-Erythrose 4-phosphate + D-Xylulose 5-phosphate <=> D-Fructose 6-phosphate + D-Glyceraldehyde 3-phosphate. D-Fructose 6-phosphate + D-Glyceraldehyde 3-phosphate <=> D-Erythrose 4-phosphate + D-Xylulose 5-phosphate (R01067, EC 2.2.1.1). Catalysed by transketolase: Sfri_0647.
Step 9: D-Fructose 6-phosphate <=> alpha-D-Glucose 6-phosphate. alpha-D-Glucose 6-phosphate <=> D-Fructose 6-phosphate (R13199, EC 5.3.1.9). Catalysed by glucose-6-phosphate isomerase: Sfri_2901.
Step 10: alpha-D-Glucose 6-phosphate <=> beta-D-Glucose 6-phosphate (R02739, EC 5.1.3.15, 5.3.1.9). Catalysed by glucose-6-phosphate 1-epimerase: Sfri_2307; glucose-6-phosphate isomerase: Sfri_2901.

Methylcitrate cycle (module M00982, complete in this genome):
Step 1: Oxaloacetate + Propanoyl-CoA <=> 2-Methylcitrate. 2-Methylcitrate + CoA <=> Propanoyl-CoA + Oxaloacetate + H2O (R00931, EC 2.3.3.5). Catalysed by 2-methylcitrate synthase: Sfri_1858.
Step 2: 2-Methylcitrate <=> 2-Methyl-trans-aconitate. 2-Methylcitrate <=> 2-Methyl-trans-aconitate + H2O (R11263, EC 4.2.1.117). Catalysed by 2-methylcitrate dehydratase (2-methyl-trans-aconitate forming): Sfri_1859.
Step 3: 2-Methyl-trans-aconitate <=> (Z)-But-2-ene-1,2,3-tricarboxylate (R11264, EC 5.3.3.-). Catalysed by 2-methylaconitate isomerase: Sfri_1860.
Step 4: (Z)-But-2-ene-1,2,3-tricarboxylate <=> (2S,3R)-3-Hydroxybutane-1,2,3-tricarboxylate. (2S,3R)-3-Hydroxybutane-1,2,3-tricarboxylate <=> (Z)-But-2-ene-1,2,3-tricarboxylate + H2O (R04425, EC 4.2.1.99). Catalysed by aconitate hydratase 2 / 2-methylisocitrate dehydratase: Sfri_3771; aconitate hydratase A / 2-methylisocitrate dehydratase: Sfri_0230.
Step 5: (2S,3R)-3-Hydroxybutane-1,2,3-tricarboxylate <=> Succinate. (2S,3R)-3-Hydroxybutane-1,2,3-tricarboxylate <=> Pyruvate + Succinate (R00409, EC 4.1.3.30). Catalysed by isocitrate/methylisocitrate lyase: Sfri_1102, Sfri_3139; methylisocitrate lyase: Sfri_1857.
Step 6: Succinate <=> Fumarate. Quinone + Succinate <=> Hydroquinone + Fumarate (R02164, EC 1.3.5.1). Catalysed by succinate dehydrogenase flavoprotein subunit: Sfri_0457, Sfri_0679; succinate dehydrogenase flavoprotein subunit: Sfri_2345; succinate dehydrogenase iron-sulfur subunit: Sfri_2344; succinate dehydrogenase cytochrome b subunit: Sfri_2347; succinate dehydrogenase membrane anchor subunit: Sfri_2346; succinate dehydrogenase iron-sulfur subunit: Sfri_0458, Sfri_0678; succinate dehydrogenase subunit C: Sfri_0456, Sfri_0680.
Step 7: Fumarate <=> (S)-Malate. (S)-Malate <=> Fumarate + H2O (R01082, EC 4.2.1.2). Catalysed by fumarate hydratase, class I: Sfri_2156; fumarate hydratase, class II: Sfri_0229.
Step 8: (S)-Malate <=> Oxaloacetate. (S)-Malate + NAD+ <=> Oxaloacetate + NADH + H+ (R00342, EC 1.1.1.37). Catalysed by malate dehydrogenase: Sfri_3173.

Entner-Doudoroff pathway, glucose-6P => glyceraldehyde-3P + pyruvate (module M00008, complete in this genome):
Step 1: beta-D-Glucose 6-phosphate <=> D-Glucono-1,5-lactone 6-phosphate. Reaction R02736 (Sfri_1892), as in step 1 of module M00004.
Step 2: D-Glucono-1,5-lactone 6-phosphate <=> 6-Phospho-D-gluconate. Reaction R02035 (Sfri_1893), as in step 2 of module M00004.
Step 3: 6-Phospho-D-gluconate <=> 2-Dehydro-3-deoxy-6-phospho-D-gluconate. 6-Phospho-D-gluconate <=> 2-Dehydro-3-deoxy-6-phospho-D-gluconate + H2O (R02036, EC 4.2.1.12). Catalysed by phosphogluconate dehydratase: Sfri_1894.
Step 4: 2-Dehydro-3-deoxy-6-phospho-D-gluconate <=> D-Glyceraldehyde 3-phosphate + Pyruvate (R05605, EC 4.1.2.14). Catalysed by 2-dehydro-3-deoxyphosphogluconate aldolase / (4S)-4-hydroxy-2-oxoglutarate aldolase: Sfri_1895.

Assimilatory sulfate reduction, sulfate => H2S (module M00176, complete in this genome):
Step 1: Sulfate <=> Adenylyl sulfate. ATP + Sulfate <=> Diphosphate + Adenylyl sulfate (R00529, EC 2.7.7.4). Catalysed by sulfate adenylyltransferase subunit 1: Sfri_3186; sulfate adenylyltransferase subunit 2: Sfri_3187.
Step 2: Adenylyl sulfate <=> 3'-Phosphoadenylyl sulfate. ATP + Adenylyl sulfate <=> ADP + 3'-Phosphoadenylyl sulfate (R00509, EC 2.7.1.25). Catalysed by adenylylsulfate kinase: Sfri_3184.
Step 3: 3'-Phosphoadenylyl sulfate <=> Sulfite. Thioredoxin + 3'-Phosphoadenylyl sulfate <=> Thioredoxin disulfide + Sulfite + Adenosine 3',5'-bisphosphate (R02021, EC 1.8.4.8). Catalysed by phosphoadenosine phosphosulfate reductase: Sfri_3191.
Step 4: Sulfite <=> Hydrogen sulfide. Hydrogen sulfide + 3 NADP+ + 3 H2O <=> Sulfite + 3 NADPH + 3 H+ (R00858, EC 1.8.1.2). Catalysed by sulfite reductase (NADPH) flavoprotein alpha-component: Sfri_3193; sulfite reductase (NADPH) hemoprotein beta-component: Sfri_3192.

Dissimilatory nitrate reduction, nitrate => ammonia (module M00530, complete in this genome):
Step 1: Nitrate => Nitrite. Nitrite + Acceptor + H2O <=> Nitrate + Reduced acceptor (R00798, EC 1.7.99.-). Catalysed by assimilatory nitrate reductase catalytic subunit: Sfri_1505; nitrate reductase (cytochrome): Sfri_0553, Sfri_2553; nitrate reductase (cytochrome), electron transfer subunit: Sfri_0552, Sfri_2552. Alternatively: 2 Ferrocytochrome + Nitrate <=> 2 Ferricytochrome + Nitrite + H2O (R03071, EC 1.9.6.1). Catalysed by nitrate reductase (cytochrome): Sfri_0553, Sfri_2553.
Step 2: Nitrite <=> Ammonia. Ammonia + 3 NAD+ + 2 H2O <=> Nitrite + 3 NADH + 3 H+ (R00787, EC 1.7.1.15). Catalysed by nitrite reductase (NADH) large subunit: Sfri_1509; nitrite reductase (NADH) small subunit: Sfri_1510. Alternatively: Ammonia + 2 H2O + 6 Ferricytochrome c <=> Nitrite + 6 Ferrocytochrome c + 6 H+ (R05712, EC 1.7.2.2). Catalysed by nitrite reductase (cytochrome c-552): Sfri_0622, Nitrite reductase (cytochrome (Sfri_3036).

Phosphate acetyltransferase-acetate kinase pathway, acetyl-CoA => acetate (module M00579, complete in this genome):
Step 1: Acetyl-CoA <=> Acetyl phosphate. Acetyl-CoA + Orthophosphate <=> CoA + Acetyl phosphate (R00230, EC 2.3.1.8). Catalysed by phosphate acetyltransferase: Sfri_2477.
Step 2: Acetyl phosphate <=> Acetate. ATP + Acetate <=> ADP + Acetyl phosphate (R00315, EC 2.7.2.1). Catalysed by acetate kinase: Sfri_2476.

Reductive pentose phosphate cycle (Calvin cycle) (module M00165, partly present):
Step 1: CO2 + D-Ribulose 1,5-bisphosphate <=> 3-Phospho-D-glycerate. Reaction R00024. No gene is listed for this step.
Step 2: 3-Phospho-D-glycerate <=> 3-Phospho-D-glyceroyl phosphate. ATP + 3-Phospho-D-glycerate <=> ADP + 3-Phospho-D-glyceroyl phosphate (R01512, EC 2.7.2.3). Catalysed by phosphoglycerate kinase: Sfri_0649.
Step 3: 3-Phospho-D-glyceroyl phosphate <=> D-Glyceraldehyde 3-phosphate. D-Glyceraldehyde 3-phosphate + Orthophosphate + NAD+ <=> 3-Phospho-D-glyceroyl phosphate + NADH + H+ (R01061, EC 1.2.1.12). Catalysed by glyceraldehyde 3-phosphate dehydrogenase (phosphorylating): Sfri_1940, Sfri_1942.
Step 4: D-Glyceraldehyde 3-phosphate <=> Glycerone phosphate (R01015, EC 5.3.1.1). Catalysed by triosephosphate isomerase (TIM): Sfri_0986.
Step 5: D-Glyceraldehyde 3-phosphate + Glycerone phosphate <=> D-Fructose 1,6-bisphosphate. D-Fructose 1,6-bisphosphate <=> Glycerone phosphate + D-Glyceraldehyde 3-phosphate (R01068, EC 4.1.2.13). Catalysed by fructose-bisphosphate aldolase, class II: Sfri_0650.
Step 6: D-Fructose 1,6-bisphosphate <=> D-Fructose 6-phosphate. D-Fructose 1,6-bisphosphate + H2O <=> D-Fructose 6-phosphate + Orthophosphate (R00762, EC 3.1.3.11). Catalysed by fructose-1,6-bisphosphatase I: Sfri_0531.
Step 7: D-Fructose 6-phosphate + D-Glyceraldehyde 3-phosphate <=> D-Erythrose 4-phosphate + D-Xylulose 5-phosphate. Reaction R01067 (Sfri_0647), as in step 8 of module M00004.
Step 8: D-Erythrose 4-phosphate + Glycerone phosphate <=> Sedoheptulose 1,7-bisphosphate. Sedoheptulose 1,7-bisphosphate <=> Glycerone phosphate + D-Erythrose 4-phosphate (R01829, EC 4.1.2.13). Catalysed by fructose-bisphosphate aldolase, class II: Sfri_0650.
Step 9: From the product of step 7: D-Erythrose 4-phosphate + D-Fructose 6-phosphate <=> Sedoheptulose 7-phosphate + D-Glyceraldehyde 3-phosphate. Reaction R08575 (Sfri_2900), as in step 7 of module M00004.
Step 10: From the product of step 8: Sedoheptulose 1,7-bisphosphate <=> Sedoheptulose 7-phosphate. Reaction R01845. No gene is listed for this step.
Step 11: Sedoheptulose 7-phosphate + D-Glyceraldehyde 3-phosphate <=> D-Ribose 5-phosphate + D-Xylulose 5-phosphate. Reaction R01641 (Sfri_0647), as in step 6 of module M00004.
Step 12: D-Ribose 5-phosphate <=> D-Ribulose 5-phosphate. Reaction R01056 (Sfri_0848), as in step 5 of module M00004.
Step 13: From the product of step 11: D-Xylulose 5-phosphate <=> D-Ribulose 5-phosphate. Reaction R01529 (Sfri_0381), as in step 4 of module M00004.
Step 14: D-Ribulose 5-phosphate <=> D-Ribulose 1,5-bisphosphate. ATP + D-Ribulose 5-phosphate <=> ADP + D-Ribulose 1,5-bisphosphate (R01523, EC 2.7.1.19). Catalysed by phosphoribulokinase: Sfri_3290.

Reductive citrate cycle (Arnon-Buchanan cycle) (module M00173, partly present):
Step 1: Acetyl-CoA <=> Pyruvate. Reaction R01196 or R10866. No gene is listed for this step.
Step 2: Pyruvate <=> Phosphoenolpyruvate. ATP + Pyruvate + H2O <=> AMP + Phosphoenolpyruvate + Orthophosphate (R00199, EC 2.7.9.2). Catalysed by pyruvate, water dikinase: Sfri_2297.
Step 3: Phosphoenolpyruvate <=> Oxaloacetate. Orthophosphate + Oxaloacetate <=> H2O + Phosphoenolpyruvate + CO2 (R00345, EC 4.1.1.31). Catalysed by phosphoenolpyruvate carboxylase: Sfri_0189.
Step 4: Oxaloacetate <=> (S)-Malate. Reaction R00342 (Sfri_3173), as in step 8 of module M00982.
Step 5: (S)-Malate <=> Fumarate. Reaction R01082 (Sfri_2156, Sfri_0229), as in step 7 of module M00982.
Step 6: Fumarate <=> Succinate. Reaction R02164 (Sfri_0457, Sfri_0679, Sfri_2345, Sfri_2344, Sfri_2347, Sfri_2346, Sfri_0458, Sfri_0678, Sfri_0456, Sfri_0680), as in step 6 of module M00982.
Step 7: Succinate <=> Succinyl-CoA. ATP + Succinate + CoA <=> ADP + Orthophosphate + Succinyl-CoA (R00405, EC 6.2.1.5). Catalysed by succinyl-CoA synthetase alpha subunit: Sfri_2340; succinyl-CoA synthetase beta subunit: Sfri_2341.
Step 8: Succinyl-CoA <=> 2-Oxoglutarate. Reaction R01197. No gene is listed for this step.
Step 9: 2-Oxoglutarate <=> Isocitrate. Isocitrate + NADP+ <=> 2-Oxoglutarate + CO2 + NADPH + H+ (R00267, EC 1.1.1.42). Catalysed by isocitrate dehydrogenase: Sfri_2257.
Step 10: Isocitrate <=> cis-Aconitate. Isocitrate <=> cis-Aconitate + H2O (R01900, EC 4.2.1.3). Catalysed by aconitate hydratase: Sfri_0230; aconitate hydratase 2 / 2-methylisocitrate dehydratase: Sfri_3771.
Step 11: cis-Aconitate <=> Citrate. Citrate <=> cis-Aconitate + H2O (R01325, EC 4.2.1.3). Catalysed by aconitate hydratase: Sfri_0230; aconitate hydratase 2 / 2-methylisocitrate dehydratase: Sfri_3771.
Step 12: Citrate <=> (3S)-Citryl-CoA. Reaction R01322. No gene is listed for this step.
Step 13: (3S)-Citryl-CoA <=> Oxaloacetate + Acetyl-CoA. Reaction R00354. No gene is listed for this step.

Formaldehyde assimilation, serine pathway (module M00346, partly present):
Step 1: Glycine <=> L-Serine. 5,10-Methylenetetrahydrofolate + Glycine + H2O <=> Tetrahydrofolate + L-Serine (R00945, EC 2.1.2.1). Catalysed by glycine hydroxymethyltransferase: Sfri_1033.
Step 2: L-Serine <=> Hydroxypyruvate. L-Serine + Glyoxylate <=> Hydroxypyruvate + Glycine (R00588, EC 2.6.1.45). Catalysed by alanine-glyoxylate transaminase / serine-glyoxylate transaminase / serine-pyruvate transaminase: Sfri_0426.
Step 3: Hydroxypyruvate <=> D-Glycerate. D-Glycerate + NAD+ <=> Hydroxypyruvate + NADH + H+ (R01388, EC 1.1.1.29). Catalysed by glycerate dehydrogenase: Sfri_3072.
Step 4: D-Glycerate <=> 2-Phospho-D-glycerate. D-Glycerate + ATP <=> 2-Phospho-D-glycerate + ADP (R08572, EC 2.7.1.165). Catalysed by glycerate 2-kinase: Sfri_2642.
Step 5: 2-Phospho-D-glycerate <=> Phosphoenolpyruvate. 2-Phospho-D-glycerate <=> Phosphoenolpyruvate + H2O (R00658, EC 4.2.1.11). Catalysed by enolase 1/2/3: Sfri_1052.
Step 6: Phosphoenolpyruvate <=> Oxaloacetate. Reaction R00345 (Sfri_0189), as in step 3 of module M00173.
Step 7: Oxaloacetate <=> (S)-Malate. Reaction R00342 (Sfri_3173), as in step 8 of module M00982.
Step 8: (S)-Malate <=> L-Malyl-CoA. Reaction R01256. No gene is listed for this step.
Step 9: L-Malyl-CoA <=> Glyoxylate. Reaction R00473. No gene is listed for this step.
Step 10: Glyoxylate <=> Glycine. Reaction R00588 (Sfri_0426), as in step 2 of module M00346.

Further reactions:
* 3-Hydroxypropionyl-CoA <=> Propenoyl-CoA. 3-Hydroxypropionyl-CoA <=> Propenoyl-CoA + H2O (R03045, EC 4.2.1.17). Catalysed by 3-hydroxyacyl-CoA dehydrogenase / enoyl-CoA hydratase / 3-hydroxybutyryl-CoA epimerase: Sfri_2676; 3-hydroxyacyl-CoA dehydrogenase / enoyl-CoA hydratase / 3-hydroxybutyryl-CoA epimerase / enoyl-CoA isomerase: Sfri_0013.
* Propenoyl-CoA <=> Propanoyl-CoA. Propanoyl-CoA + NADP+ <=> Propenoyl-CoA + NADPH + H+ (R00919, EC 1.3.1.-). Catalysed by acrylyl-CoA reductase (NADPH): Sfri_0766.
* Crotonoyl-CoA <=> (S)-3-Hydroxybutanoyl-CoA. (S)-3-Hydroxybutanoyl-CoA <=> Crotonoyl-CoA + H2O (R03026, EC 4.2.1.17). Catalysed by 3-hydroxyacyl-CoA dehydrogenase / enoyl-CoA hydratase / 3-hydroxybutyryl-CoA epimerase: Sfri_2676; 3-hydroxyacyl-CoA dehydrogenase / enoyl-CoA hydratase / 3-hydroxybutyryl-CoA epimerase / enoyl-CoA isomerase: Sfri_0013.
* (S)-3-Hydroxybutanoyl-CoA <=> Acetoacetyl-CoA. (S)-3-Hydroxybutanoyl-CoA + NAD+ <=> Acetoacetyl-CoA + NADH + H+ (R01975, EC 1.1.1.35). Catalysed by 3-hydroxyacyl-CoA dehydrogenase / enoyl-CoA hydratase / 3-hydroxybutyryl-CoA epimerase: Sfri_2676; 3-hydroxyacyl-CoA dehydrogenase / enoyl-CoA hydratase / 3-hydroxybutyryl-CoA epimerase / enoyl-CoA isomerase: Sfri_0013.
* Acetoacetyl-CoA <=> Acetyl-CoA. 2 Acetyl-CoA <=> CoA + Acetoacetyl-CoA (R00238, EC 2.3.1.16, 2.3.1.9). Catalysed by acetyl-CoA C-acetyltransferase: Sfri_1338, Sfri_2063; acetyl-CoA acyltransferase: Sfri_0012, Sfri_2677.
* 2-Hydroxy-2,4-pentadienoate <=> 4-Hydroxy-2-oxopentanoate. 2-Hydroxy-2,4-pentadienoate + H2O <=> 4-Hydroxy-2-oxopentanoate (R02601, EC 4.2.1.80). Catalysed by 2-keto-4-pentenoate hydratase: Sfri_2075.
* Acetaldehyde <=> Acetyl-CoA. Acetaldehyde + CoA + NAD+ <=> Acetyl-CoA + NADH + H+ (R00228, EC 1.2.1.10). Catalysed by acetaldehyde dehydrogenase / alcohol dehydrogenase: Sfri_1898.
* Oxaloacetate + Acetyl-CoA <=> Citrate. Citrate + CoA <=> Acetyl-CoA + H2O + Oxaloacetate (R00351, EC 2.3.3.1, 2.3.3.5). Catalysed by citrate synthase: Sfri_2348; 2-methylcitrate synthase: Sfri_1858.
* Isocitrate <=> Oxalosuccinate. Isocitrate + NADP+ <=> Oxalosuccinate + NADPH + H+ (R01899, EC 1.1.1.42). Catalysed by isocitrate dehydrogenase: Sfri_2257.
* Oxalosuccinate <=> 2-Oxoglutarate. Oxalosuccinate <=> 2-Oxoglutarate + CO2 (R00268, EC 1.1.1.42). Catalysed by isocitrate dehydrogenase: Sfri_2257.
* 2-Oxoglutarate <=> L-Glutamate. L-Glutamate + NADP+ + H2O <=> 2-Oxoglutarate + Ammonia + NADPH + H+ (R00248, EC 1.4.1.13). Catalysed by glutamate synthase (NADPH) large chain: Sfri_2951; glutamate synthase (NADPH) small chain: Sfri_2952.
* 5-Aminopentanoate <=> 5-Oxopentanoate. 5-Aminopentanoate + 2-Oxoglutarate <=> 5-Oxopentanoate + L-Glutamate (R02274, EC 2.6.1.48). Catalysed by 4-aminobutyrate aminotransferase / (S)-3-amino-2-methylpropionate transaminase / 5-aminovalerate transaminase: Sfri_3003.
* 5-Oxopentanoate <=> Glutarate. 5-Oxopentanoate + NAD+ + H2O <=> Glutarate + NADH + H+ (R02401, EC 1.2.1.20). Catalysed by succinate-semialdehyde dehydrogenase / glutarate-semialdehyde dehydrogenase: Sfri_2032, Sfri_3004.
* L-Lysine <=> D-Lysine (R00460, EC 5.1.1.10). Catalysed by amino-acid racemase: Sfri_1897.
* 5-Carboxy-2-pentenoyl-CoA <=> (3S)-3-Hydroxyadipyl-CoA. 5-Carboxy-2-pentenoyl-CoA + H2O <=> (3S)-3-Hydroxyadipyl-CoA (R06942, EC 4.2.1.17). Catalysed by 3-hydroxyacyl-CoA dehydrogenase / enoyl-CoA hydratase / 3-hydroxybutyryl-CoA epimerase: Sfri_2676; 3-hydroxyacyl-CoA dehydrogenase / enoyl-CoA hydratase / 3-hydroxybutyryl-CoA epimerase / enoyl-CoA isomerase: Sfri_0013.
* (3S)-3-Hydroxyadipyl-CoA <=> 3-Oxoadipyl-CoA. (3S)-3-Hydroxyadipyl-CoA + NAD+ <=> 3-Oxoadipyl-CoA + NADH + H+ (R06941, EC 1.1.1.35). Catalysed by 3-hydroxyacyl-CoA dehydrogenase / enoyl-CoA hydratase / 3-hydroxybutyryl-CoA epimerase: Sfri_2676; 3-hydroxyacyl-CoA dehydrogenase / enoyl-CoA hydratase / 3-hydroxybutyryl-CoA epimerase / enoyl-CoA isomerase: Sfri_0013.
* 3-Oxoadipyl-CoA <=> Succinyl-CoA. Succinyl-CoA + Acetyl-CoA <=> CoA + 3-Oxoadipyl-CoA (R00829, EC 2.3.1.16). Catalysed by acetyl-CoA acyltransferase: Sfri_0012, Sfri_2677.
* Acetate <=> Acetyl-CoA. ATP + Acetate + CoA <=> AMP + Diphosphate + Acetyl-CoA (R00235, EC 6.2.1.1). Catalysed by acetyl-CoA synthetase: Sfri_1469.
* 10-Formyltetrahydrofolate <=> 5,10-Methenyltetrahydrofolate. 5,10-Methenyltetrahydrofolate + H2O <=> 10-Formyltetrahydrofolate + H+ (R01655, EC 3.5.4.9). Catalysed by methylenetetrahydrofolate dehydrogenase (NADP+) / methenyltetrahydrofolate cyclohydrolase: Sfri_2598.
* 5,10-Methenyltetrahydrofolate <=> 5,10-Methylenetetrahydrofolate. 5,10-Methylenetetrahydrofolate + NADP+ <=> 5,10-Methenyltetrahydrofolate + NADPH (R01220, EC 1.5.1.5). Catalysed by methylenetetrahydrofolate dehydrogenase (NADP+) / methenyltetrahydrofolate cyclohydrolase: Sfri_2598.
* 5,10-Methylenetetrahydrofolate <=> 5-Methyltetrahydrofolate. 5-Methyltetrahydrofolate + NAD+ <=> 5,10-Methylenetetrahydrofolate + NADH + H+ (R07168, EC 1.5.1.54). Catalysed by methylenetetrahydrofolate reductase (NADH): Sfri_3547.
* (2R)-3-Sulfolactate <=> 3-Sulfopyruvate. (2R)-3-Sulfolactate + NAD+ <=> 3-Sulfopyruvate + NADH + H+ (R07136, EC 1.1.1.37). Catalysed by malate dehydrogenase: Sfri_3173.
* L-Aspartate <=> 4-Phospho-L-aspartate. ATP + L-Aspartate <=> ADP + 4-Phospho-L-aspartate (R00480, EC 2.7.2.4). Catalysed by aspartate kinase: Sfri_0535; bifunctional aspartokinase / homoserine dehydrogenase 1: Sfri_2906; bifunctional aspartokinase / homoserine dehydrogenase 2: Sfri_3550.
* 4-Phospho-L-aspartate <=> L-Aspartate 4-semialdehyde. L-Aspartate 4-semialdehyde + Orthophosphate + NADP+ <=> 4-Phospho-L-aspartate + NADPH + H+ (R02291, EC 1.2.1.11). Catalysed by aspartate-semialdehyde dehydrogenase: Sfri_1393.
* 2-Dehydro-3-deoxy-D-gluconate <=> 2-Dehydro-3-deoxy-6-phospho-D-gluconate. ATP + 2-Dehydro-3-deoxy-D-gluconate <=> ADP + 2-Dehydro-3-deoxy-6-phospho-D-gluconate (R01541, EC 2.7.1.45). Catalysed by 2-dehydro-3-deoxygluconokinase: Sfri_3107.
* S,S-Dimethyl-beta-propiothetin <=> Dimethyl sulfide + Acrylic acid (R02574, EC 4.4.1.3). Catalysed by dimethylpropiothetin dethiomethylase: Sfri_3895.
* 3-Oxopropanoate <=> Acetyl-CoA. 3-Oxopropanoate + CoA + NAD+ <=> Acetyl-CoA + CO2 + NADH + H+ (R00705, EC 1.2.1.18, 1.2.1.27). Catalysed by malonate-semialdehyde dehydrogenase (acetylating) / methylmalonate-semialdehyde dehydrogenase: Sfri_1339, Sfri_3023.
* 3-Oxopropanoate <=> Acetyl-CoA. 3-Oxopropanoate + CoA + NADP+ <=> Acetyl-CoA + CO2 + NADPH + H+ (R00706, EC 1.2.1.18). Catalysed by malonate-semialdehyde dehydrogenase (acetylating) / methylmalonate-semialdehyde dehydrogenase: Sfri_1339, Sfri_3023.
* Oxaloacetate <=> Phosphoenolpyruvate. ATP + Oxaloacetate <=> ADP + Phosphoenolpyruvate + CO2 (R00341, EC 4.1.1.49). Catalysed by phosphoenolpyruvate carboxykinase (ATP): Sfri_0101.
* (S)-Malate <=> Pyruvate + CO2. (S)-Malate + NADP+ <=> Pyruvate + CO2 + NADPH + H+ (R00216, EC 1.1.1.40). Catalysed by malate dehydrogenase (oxaloacetate-decarboxylating)(NADP+): Sfri_3757.
* 3-(Methylthio)propanoyl-CoA <=> 3-(Methylthio)acryloyl-CoA. 3-(Methylthio)propanoyl-CoA + Acceptor <=> 3-(Methylthio)acryloyl-CoA + Reduced acceptor (R11130, EC 1.3.99.41). Catalysed by 3-(methylsulfanyl)propanoyl-CoA dehydrogenase: Sfri_2039, Sfri_2115, Sfri_2744.
* Thiosulfate <=> Tetrathionate. 2 Thiosulfate + 2 Ferricytochrome c <=> Tetrathionate + 2 Ferrocytochrome c (R00029, EC 1.8.2.2). Catalysed by thiosulfate dehydrogenase: Sfri_3545.
* Nitric oxide <=> Nitrous oxide. 2 Nitric oxide + 2 Ferrocytochrome c + 2 H+ <=> Nitrous oxide + 2 Ferricytochrome c + H2O (R00294, EC 1.7.2.5). Catalysed by nitric oxide reductase subunit B: Sfri_3253.
* Glycolate <=> Glyoxylate. Glycolate + NAD+ <=> Glyoxylate + NADH + H+ (R00717, EC 1.1.1.29). Catalysed by glycerate dehydrogenase: Sfri_3072.
* Succinate <=> Fumarate. Succinate + 2 Ferricytochrome c <=> Fumarate + 2 Ferrocytochrome c (R13137, EC 1.3.2.4). Catalysed by fumarate reductase (cytochrome): Sfri_3690.
* Fumarate + Acetoacetate <=> 4-Fumarylacetoacetate. Acetoacetate + Fumarate <=> 4-Fumarylacetoacetate + H2O (R01364, EC 3.7.1.2). Catalysed by fumarylacetoacetate (FAA) hydrolase: Sfri_1331.
* (S)-Malate <=> Glyoxylate. (S)-Malate + CoA <=> Acetyl-CoA + H2O + Glyoxylate (R00472, EC 2.3.3.9). Catalysed by malate synthase: Sfri_1101, Sfri_3137.
* Pyruvate <=> Phosphoenolpyruvate. ATP + Pyruvate <=> ADP + Phosphoenolpyruvate (R00200, EC 2.7.1.40). Catalysed by pyruvate kinase: Sfri_1890.
* Pyruvate <=> Acetyl-CoA. Pyruvate + CoA + NAD+ <=> Acetyl-CoA + CO2 + NADH + H+ (R00209, EC 1.2.1.104). Catalysed by pyruvate dehydrogenase E1 component: Sfri_3777; dihydrolipoyl dehydrogenase: Sfri_3775; pyruvate dehydrogenase E2 component (dihydrolipoyllysine-residue acetyltransferase): Sfri_3776.
* Pyruvate <=> Acetyl-CoA. Acetyl-CoA + Formate <=> CoA + Pyruvate (R00212, EC 2.3.1.54). Catalysed by formate C-acetyltransferase: Sfri_2473.
* Succinate semialdehyde <=> Succinate. Succinate semialdehyde + NAD+ + H2O <=> Succinate + NADH + H+ (R00713, EC 1.2.1.16). Catalysed by succinate-semialdehyde dehydrogenase / glutarate-semialdehyde dehydrogenase: Sfri_2032, Sfri_3004.
* Succinate semialdehyde <=> Succinate. Succinate semialdehyde + NADP+ + H2O <=> Succinate + NADPH + H+ (R00714, EC 1.2.1.16, 1.2.1.79). Catalysed by succinate-semialdehyde dehydrogenase / glutarate-semialdehyde dehydrogenase: Sfri_2032, Sfri_3004.
* L-Glutamate <=> L-Glutamine. 2 L-Glutamate + NADP+ <=> L-Glutamine + 2-Oxoglutarate + NADPH + H+ (R00114, EC 1.4.1.13). Catalysed by glutamate synthase (NADPH) large chain: Sfri_2951; glutamate synthase (NADPH) small chain: Sfri_2952.
* L-Glutamate <=> 2-Oxoglutarate. L-Glutamate + NAD+ + H2O <=> 2-Oxoglutarate + Ammonia + NADH + H+ (R00243, EC 1.4.1.2). Catalysed by glutamate dehydrogenase: Sfri_2221.
* 2-Oxoglutarate <=> Succinyl-CoA. 2-Oxoglutarate + CoA + NAD+ <=> Succinyl-CoA + CO2 + NADH + H+ (R08549, EC 1.2.1.105). Catalysed by 2-oxoglutarate dehydrogenase E1 component: Sfri_2343; dihydrolipoyl dehydrogenase: Sfri_3775; 2-oxoglutarate dehydrogenase E2 component (dihydrolipoamide succinyltransferase): Sfri_2342.
